mbry_add_from_modelseed (xinlia/BuildGEM): Histidine metabolism
Organism: Methylocystis bryophila
11 reactions.
The model file names no subsystems; reactions are grouped by the subsystem or pathway that their identifiers have in BiGG, VMH, KEGG or MetaCyc, so a group may be only a fragment of its pathway.

- Imidazole acetaldehyde + H2O + NAD => 4-Imidazoleacetate + NADH + 2 H+ in the cytosol. Imidazole acetaldehyde:NAD+ oxidoreductase (EC 1.2.1.3), no gene assigned.
- 3-Methylhistamine + H2O + O2 => Methylimidazoleacetaldehyde + NH3 + H2O2 in the cytosol. N-Methylhistamine:oxygen oxidoreductase (deaminating) (copper-containing) (EC 1.4.3.4), no gene assigned.
- Phosphoribosyl-ATP + PPi + H+ <=> ATP + PRPP in the cytosol. 1-(5-phospho-D-ribosyl)-ATP:diphosphate phospho-alpha-D-ribosyl-transferase (EC 2.4.2.17), no gene assigned.
- L-Histidinol + NAD => NADH + H+ + L-Histidinal in the cytosol. L-Histidinol:NAD+ oxidoreductase (EC 1.1.1.23), no gene assigned.
- L-Histidinal + H2O + NAD => L-Histidine + NADH + 2 H+ in the cytosol. L-Histidinal:NAD+ oxidoreductase (EC 1.1.1.23), no gene assigned.
- L-histidinol-phosphate + 2-Oxoglutarate <=> imidazole acetol-phosphate + L-Glutamate in the cytosol. 5-Amino-2-oxopentanoate:2-oxoglutarate aminotransferase (EC 2.6.1.9), no gene assigned.
- L-Glutamate + H+ + D-erythro-imidazol-glycerol-phosphate + AICAR => L-Glutamine + phosphoribulosylformimino-AICAR-phosphate in the cytosol. Imidazole-glycerol-3-phosphate synthase (EC 2.4.2.-, 4.1.3.-, 4.3.2.10), no gene assigned.
- D-erythro-imidazol-glycerol-phosphate => H2O + imidazole acetol-phosphate in the cytosol. D-erythro-1-(Imidazol-4-yl)glycerol 3-phosphate hydro-lyase (EC 4.2.1.19), no gene assigned.
- H2O + Phosphoribosyl-ATP => PPi + 2 H+ + Phosphoribosyl-AMP in the cytosol. Phosphoribosyl-ATP pyrophosphohydrolase (EC 3.6.1.31), no gene assigned.
- Phosphoribosyl-AMP + H2O => phosphoribosylformiminoaicar-phosphate in the cytosol. 1-(5-phospho-D-ribosyl)-AMP 1,6-hydrolase (EC 3.5.4.19), no gene assigned.
- phosphoribosylformiminoaicar-phosphate => phosphoribulosylformimino-AICAR-phosphate in the cytosol. N-(5'-Phospho-D-ribosylformimino)-5-amino-1- (5''-phospho-D-ribosyl)-4-imidazolecarboxamide ketol-isomerase (EC 5.3.1.16), no gene assigned.